115544.0 (lanl/friendlyNets): Reactions with no subsystem (part 2 of 2)
Organism: Parasporobacterium paucivorans
226 reactions and 176 genes.

- H+ + dATP + GMP <=> GDP + dADP in the cytosol. guanylate kinase (GMP:dATP), encoded by SHI94442.1.
- Diisohexadecanoylphosphatidylserine + 2 H+ => Diisohexadecanoylphosphatidylethanolamine + CO2 in the cytosol. isohexadecanoyl-phosphatidylserine decarboxylase (EC 4.1.1.65), encoded by SHI31225.1.
- 6-methyl-3-hydroxy-octanoyl-ACP <=> 6-methyl-trans-oct-2-enoyl-ACP + H2O in the cytosol. 6-methyl-3-hydroxy-octanoyl-ACP hydro-lyase (EC 4.2.1.0), encoded by SHJ56618.1.
- => RNA transcription in the cytosol. RNA transcription, encoded by (SHI48010.1 or SHI47968.1) and SHI45526.1 and SHI91610.1 and (SHJ23689.1 or SHI37171.1) and SHI49512.1 and (SHI48010.1 or SHI47968.1) and SHI89213.1 and SHJ22519.1.
- two linked disacharide pentapeptide and tetrapeptide murein units (uncrosslinked, middle of chain) + H2O <=> D-Alanine + two linked disacharide tetrapeptide murein units (uncrosslinked, middle of chain) in the cytosol. murein D,D-carboxypeptidase (murein5p4p) (periplasm) (EC 3.4.16.4), encoded by SHI44975.1.
- UDP-N-acetylmuramoyl-L-alanyl-D-gamma-glutamyl-meso-2,6-diaminopimelate-D-alanine + H2O <=> UDP-N-acetylmuramoyl-L-alanyl-D-gamma-glutamyl-meso-2-6-diaminopimelate + D-Alanine in the cytosol. UDP-N-acetylmuramoyl-L-alanyl-D-gamma-glutamyl-meso-2,6-diaminopimelate-D-alanine L,D-carboxypeptidase, encoded by SHI58058.1.
- two disacharide linked murein units, pentapeptide crosslinked tetrapeptide (A2pm->D-ala) (middle of chain) + H2O <=> D-Alanine + two disacharide linked murein units, tetrapeptide corsslinked tetrapeptide (A2pm->D-ala) (middle of chain) in the cytosol. murein D,D-carboxypeptidase (murein5px4p) (periplasm) (EC 3.4.16.4), encoded by SHI44975.1.
- 45 ATP + 45 D-Alanine + Prenol-45n teichoic acid => 45 PPi + 45 AMP + 90 H+ + Prenol-45n teichoic acid-alanine substituted in the cytosol. D-alanine-poly(phosphoribitol) ligase (EC 6.1.1.13), no gene assigned.
- 24 ATP + 24 D-Alanine + Stearoyllipoteichoic acid (n=24), linked, unsubstituted => 24 PPi + 24 AMP + 48 H+ + Stearoyllipoteichoic acid (n=24), linked, D-alanine substituted in the cytosol. stearoyl-lipoteichoic acid synthesis (n=24), unlinked, D-alanine substituted, no gene assigned.
- two disacharide linked murein units, tetrapeptide corsslinked tetrapeptide (A2pm->D-ala) (middle of chain) + H2O <=> two linked disacharide tetrapeptide murein units (uncrosslinked, middle of chain) in the cytosol. murein D,D-endopeptidase (murein4px4p) (periplasm), encoded by SHI44975.1.
- (R)-3-hydroxy-cis-vacc-11-enoyl-[acyl-carrier protein] <=> trans-3-cis-11-vacceoyl-[acyl-carrier protein] + H2O in the cytosol. 3-hydroxyacyl-[acyl-carrier-protein] dehydratase (n-C18:1) (EC 4.2.1.61), encoded by SHJ56618.1.
- Ala-Leu + H2O => L-Alanine + L-Leucine in the cytosol. aminopeptidase (EC 3.4.13.18), encoded by SHI49227.1.
- phosphatidylserine didodecanoyl + 2 H+ => phosphatidylethanolamine didodecanoyl + CO2 in the cytosol. Phosphatidylserine decarboxylase (n-C12:0) (EC 4.1.1.65), encoded by SHI31225.1.
- fa12 + ATP + CoA => fa12coa + PPi + AMP in the cytosol. FACOAL170(anteiso) (EC 6.2.1.3), encoded by SHJ56816.1 or SHJ33293.1 or SHI99819.1.
- => Protein biosynthesis in the cytosol. Protein biosynthesis, encoded by SHI47829.1 or (SHI56043.1 and SHJ49562.1 and SHI46017.1 and SHJ72800.1 and SHJ00023.1 and SHI47899.1 and SHI48425.1 and SHI31580.1 and SHI49045.1 and SHI48955.1 and SHI36053.1 and SHI30211.1 and SHI48821.1 and SHJ01397.1 and SHJ01220.1 and SHI49373.1 and SHI49831.1 and (SHJ18305.1 or SHI56004.1) and SHI48586.1 and SHI92714.1 and SHJ01348.1 and SHI48462.1 and SHI48257.1 and SHJ18387.1 and SHI49790.1 and SHI48305.1 and SHI58815.1 and SHI30156.1 and SHI99355.1 and SHI48697.1 and SHJ18421.1 and SHI45571.1 and SHJ40864.1 and SHI57160.1 and SHI48375.1 and SHJ18346.1 and SHI48774.1 and SHI47414.1 and SHI49089.1 and SHI29778.1 and SHI48341.1 and SHI87821.1 and SHI30185.1 and SHI48547.1 and SHI88343.1 and SHJ05776.1 and SHI48658.1 and SHI29676.1 and SHI47862.1 and SHI48906.1 and SHI63780.1 and SHI48864.1 and SHJ72874.1 and SHI48126.1 and SHJ04588.1 and SHI88891.1 and SHI49004.1 and SHI49556.1 and SHI49464.1 and SHI99061.1 and SHJ57364.1 and SHI48092.1 and SHJ04622.1 and SHI49415.1 and SHI48496.1 and SHI45075.1 and SHI48619.1 and SHI31650.1 and SHI48732.1) or SHI47938.1 or SHI64339.1.
- Dianteisopentadecanoylphosphatidylserine + 2 H+ => Dianteisopentadecanoylphosphatidylethanolamine + CO2 in the cytosol. anteisopentadecanoyl-phosphatidylserine decarboxylase (EC 4.1.1.65), encoded by SHI31225.1.
- ATP + Phosphate <=> ADP + PPi in the cytosol. polyphosphate kinase (EC 2.7.4.1), encoded by SHJ45352.1.
- GDP-L-rhamnose + NADP <=> GDP-4-oxo-L-rhamnose + NADPH + H+ in the cytosol. dTDP-6-deoxy-L-mannose:NADP+ 4-oxidoreductase (EC 1.1.1.133), encoded by SHJ50023.1.
- phosphatidylserine dihexadec-9-enoyl + 2 H+ => phosphatidylethanolamine dihexadec-9enoyl + CO2 in the cytosol. Phosphatidylserine decarboxylase (n-C16:1) (EC 4.1.1.65), encoded by SHI31225.1.
- N-Acetyl-D-glucosamine(anhydrous)N-Acetylmuramyl-tripeptide + H2O <=> L-alanine-D-glutamate-meso-2,6-diaminoheptanedioate + N-Acetyl-D-glucosamine(anhydrous)N-Acetylmuramic acid in the cytosol. N-Acetyl-D-glucosamine(anhydrous)N-Acetylmuramyl-tripeptide amidase, encoded by SHI42211.1 or SHJ09154.1.
- 1,6-anhydrous-N-Acetylmuramyl-tripeptide + H2O <=> 1,6-anhydrous-N-Acetylmuramate + L-alanine-D-glutamate-meso-2,6-diaminoheptanedioate in the cytosol. anhydrous-N-Acetylmuramyl-tripeptide amidase, encoded by SHI42211.1 or SHJ09154.1.
- 1,6-anhydrous-N-Acetylmuramyl-tetrapeptide + H2O <=> L-alanine-D-glutamate-meso-2,6-diaminoheptanedioate-D-alanine + 1,6-anhydrous-N-Acetylmuramate in the cytosol. anhydrous-N-Acetylmuramyl-tetrapeptide amidase, encoded by SHI42211.1 or SHJ09154.1.
- N-Acetyl-D-glucosamine(anhydrous)N-Acetylmuramyl-tetrapeptide + H2O <=> L-alanine-D-glutamate-meso-2,6-diaminoheptanedioate-D-alanine + N-Acetyl-D-glucosamine(anhydrous)N-Acetylmuramic acid in the cytosol. N-Acetyl-D-glucosamine(anhydrous)N-Acetylmuramyl-tetrapeptide amidase, encoded by SHI42211.1 or SHJ09154.1.
- 1,2-Diisohexadecanoyl-sn-glycerol + ATP => ADP + 1,2-diisohexadecanoyl-sn-glycerol 3-phosphate in the cytosol. isohexadecanoyl-Diacylglycerol kinase (EC 2.7.1.107), encoded by SHI72297.1.
- 1,2-diisohexadecanoyl-sn-glycerol 3-phosphate + CTP => CDP-1,2-diisohexadecanoylglycerol + PPi + H+ in the cytosol. isohexadecanoyl-phosphatidate cytidylyltransferase (EC 2.7.7.41), encoded by SHI35490.1.
- 2-Acyl-sn-glycero-3-phosphoglycerol tetradec-7-enoyl + H2O => H+ + Glycerophosphoglycerol + tetradecenoate in the cytosol. Lysophospholipase L2 (2-acylglycerophosphoglycerol, n-C14:1) (EC 3.1.1.5), encoded by SHI36757.1.
- 1,2-Diacyl-sn-glycerol dioctadecanoyl + ATP => ADP + 1,2-dioctadecanoyl-sn-glycerol 3-phosphate in the cytosol. diacylglycerol kinase (n-C18:0) (EC 2.7.1.107), encoded by SHI72297.1.
- 1,2-dioctadecanoyl-sn-glycerol 3-phosphate + CTP => CDP-1,2-dioctadecanoylglycerol + PPi + H+ in the cytosol. CDP-diacylglycerol synthetase (n-C18:0) (EC 2.7.7.41), encoded by SHI35490.1.
- Diisopentadecanoylphosphatidylserine + 2 H+ => Diisopentadecanoylphosphatidylethanolamine + CO2 in the cytosol. isopentadecanoyl-phosphatidylserine decarboxylase (EC 4.1.1.65), encoded by SHI31225.1.
- Octadecenoyl-ACP + H+ + 1-octadec-11-enoyl-sn-glycerol 3-phosphate => ACP + 1,2-dioctadec-11-enoyl-sn-glycerol 3-phosphate in the cytosol. 1-octadec-7-enoyl-sn-glycerol 3-phosphate O-acyltransferase (n-C18:1) (EC 2.3.1.51), encoded by SHI47341.1.
- 13-methyl-3-hydroxy-tetra-decanoyl-ACP <=> 13-methyl-trans-tetra-dec-2-enoyl-ACP + H2O in the cytosol. 13-methyl-3-hydroxy-tetra-decanoyl-ACP hydro-lyase (EC 4.2.1.0), encoded by SHJ56618.1.
- 1,2-Diisoheptadecanoyl-sn-glycerol + ATP <=> 1,2-diisoheptadecanoyl-sn-glycerol 3-phosphate + ADP in the cytosol. isoheptadecanoyl-Diacylglycerol kinase (EC 2.7.1.107), encoded by SHI72297.1.
- CTP + 1,2-diisoheptadecanoyl-sn-glycerol 3-phosphate => PPi + H+ + CDP-1,2-diisoheptadecanoylglycerol in the cytosol. isoheptadecanoyl-phosphatidate cytidylyltransferase (EC 2.7.7.41), encoded by SHI35490.1.
- R-3-Hydroxyoctadecanoyl-acyl-carrierprotein- <=> trans-octadec-2-enoyl-[acyl-carrier protein] + H2O in the cytosol. 3-hydroxyacyl-[acyl-carrier-protein] dehydratase (n-C18:0) (EC 4.2.1.61), encoded by SHJ56618.1.
- 45 UDPglucuronate + 45 UDP-N-acetyl-D-galactosamine <=> teichuronic acid (GlcA + GalNac, 45 repeating unit) + 45 UDP + 45 UMP in the cytosol. teichuronic acid (n=45), unlinked, GalNAc-GlcA repeated, encoded by SHJ50561.1.
- phosphatidylserine dihexadecanoyl + 2 H+ => phosphatidylethanolamine dihexadecanoyl + CO2 in the cytosol. Phosphatidylserine decarboxylase (n-C16:0) (EC 4.1.1.65), encoded by SHI31225.1.
- hexadecanoyl-acp + Malonyl-acyl-carrierprotein- => CO2 + ACP + 3-Oxooctodecanoyl-ACP in the cytosol. 3-Oxooctodecanoyl-ACP:malonyl-[acyl-carrier-protein] C-acyltransferase (decarboxylating) (EC 2.3.1.0), encoded by SHJ56521.1 or SHJ56784.1 or SHI73664.1.
- 3-Oxooctodecanoyl-ACP + NADPH + H+ <=> 3-Hydroxyoctodecanoyl-ACP + NADP in the cytosol. 3-Hydroxyoctodecanoyl-ACP:NADP+ oxidoreductase (EC 1.1.1.0), encoded by SHJ56473.1.
- 3-Hydroxyoctodecanoyl-ACP <=> trans-Octodec-2-enoyl-ACP + H2O in the cytosol. trans-Octodec-2-enoyl-ACP hydro-lyase (EC 4.2.1.0), encoded by SHJ56618.1.
- 1,2-Dianteisopentadecanoyl-sn-glycerol + ATP <=> ADP + 1,2-dianteisopentadecanoyl-sn-glycerol 3-phosphate in the cytosol. anteisopentadecanoyl-Diacylglycerol kinase (EC 2.7.1.107), encoded by SHI72297.1.
- 1,2-dianteisopentadecanoyl-sn-glycerol 3-phosphate + CTP => PPi + H+ + CDP-1,2-dianteisopentadecanoylglycerol in the cytosol. anteisopentadecanoyl-phosphatidate cytidylyltransferase (EC 2.7.7.41), encoded by SHI35490.1.
- 9-methyl-3-hydroxy-decanoyl-ACP <=> 9-methyl-trans-dec-2-enoyl-ACP + H2O in the cytosol. 9-methyl-3-hydroxy-decanoyl-ACP hydro-lyase (EC 4.2.1.0), encoded by SHJ56618.1.
- 2-Acyl-sn-glycero-3-phosphoethanolamine tetradec-7-enoyl + H2O => H+ + Glycerophosphoethanolamine + tetradecenoate in the cytosol. Lysophospholipase L2 (2-acylglycerophosphoethanolamine, n-C14:1) (EC 3.1.1.5), encoded by SHI36757.1.
- Diisotetradecanoylphosphatidylserine + 2 H+ => Diisotetradecanoylphosphatidylethanolamine + CO2 in the cytosol. isotetradecanoyl-phosphatidylserine decarboxylase (EC 4.1.1.65), encoded by SHI31225.1.
- fa1 + ATP + CoA => fa1coa + PPi + AMP in the cytosol. FACOAL140(ISO) (EC 6.2.1.3), encoded by SHJ56816.1 or SHJ33293.1 or SHI99819.1.
- Isopentenyldiphosphate + pendp => PPi + H+ + all-trans-Hexaprenyl diphosphate in the cytosol. PPTT (EC 2.5.1.-, 2.5.1.33), encoded by SHI34050.1 or SHI72466.1.
- Isopentenyldiphosphate + all-trans-Hexaprenyl diphosphate => all-trans-Heptaprenyl diphosphate + PPi + H+ in the cytosol. trans-hexaprenyltranstransferase (EC 2.5.1.-, 2.5.1.30), encoded by SHI34050.1 and SHI72466.1.
- Isopentenyldiphosphate + all-trans-Heptaprenyl diphosphate => PPi + H+ + Farnesylfarnesylgeraniol in the cytosol. rxn12008 (EC 2.5.1.-), no gene assigned.
- H2O + Glycerone-phosphate => Phosphate + Glycerone in the cytosol. Glycerone phosphate phosphohydrolase (alkaline optimum) (EC 3.1.3.1, 3.1.3.2), encoded by SHI65709.1.
- fa11 + ATP + CoA => fa11coa + PPi + AMP in the cytosol. FACOAL170(ISO) (EC 6.2.1.3), encoded by SHJ56816.1 or SHJ33293.1 or SHI99819.1.
- Dianteisoheptadecanoylphosphatidylserine + 2 H+ => Dianteisoheptadecanoylphosphatidylethanolamine + CO2 in the cytosol. anteisoheptadecanoyl-phosphatidylserine decarboxylase (EC 4.1.1.65), encoded by SHI31225.1.
- H2O + H+ + L-2-Lysophosphatidylethanolamine => Glycerophosphoethanolamine + ocdca in the cytosol. Lysophospholipase L1 (2-acylglycerophosphoethanolamine, n-C18:0) (periplasm) (EC 3.1.1.5), encoded by SHI36757.1.
- D-glucose-6-phosphate <=> D-fructose-6-phosphate in the cytosol. D-glucose-6-phosphate aldose-ketose-isomerase (EC 5.3.1.9), encoded by SHJ43291.1.
- fa3 + ATP + CoA => fa3coa + PPi + AMP in the cytosol. FACOAL150(ISO) (EC 6.2.1.3), encoded by SHJ56816.1 or SHJ33293.1 or SHI99819.1.
- phosphatidylserine ditetradec-7-enoyl + 2 H+ => phosphatidylethanolamine ditetradec-7-enoyl + CO2 in the cytosol. Phosphatidylserine decarboxylase (n-C14:1) (EC 4.1.1.65), encoded by SHI31225.1.
- 2-tetradec-7-enoyl-sn-glycerol 3-phosphate + H2O => 2 H+ + Glycerol-3-phosphate + tetradecenoate in the cytosol. Lysophospholipase L2 (2-acylglycerophosphotidate, n-C14:1) (EC 3.1.1.5), encoded by SHI36757.1.
- three disacharide linked murein units (tetrapeptide crosslinked tetrapeptide (A2pm->D-ala) & tetrapeptide corsslinked tetrapeptide (A2pm->D-ala)) (middle of chain) + H2O <=> three disacharide linked murein units (tetrapeptide crosslinked tetrapeptide (A2pm->D-ala), one uncrosslinked tetrapaptide) (middle of chain) in the cytosol. murein D,D-endopeptidase (murein4px4px4p) (periplasm), encoded by SHI44975.1.
- 1,2-Diacyl-sn-glycerol didodecanoyl + ATP => ADP + 1,2-didodecanoyl-sn-glycerol 3-phosphate in the cytosol. diacylglycerol kinase (n-C12:0) (EC 2.7.1.107), encoded by SHI72297.1.
- 1,2-didodecanoyl-sn-glycerol 3-phosphate + CTP => CDP-1,2-didodecanoylglycerol + PPi + H+ in the cytosol. CDP-diacylglycerol synthetase (n-C12:0) (EC 2.7.7.41), encoded by SHI35490.1.
- ATP + NH3 + Undecaprenyl-diphospho-N-acetylmuramoyl--N-acetylglucosamine-L-ala-D-glu-meso-2-6-diaminopimeloyl-D-ala-D-ala => Undecaprenyl-diphospho-N-acetylmuramoyl-(N-acetylglucosamine)-L-alanyl-D-glutaminyl-meso-2,6-diaminopimeloyl-D-alanyl-D-alanine + ADP + Phosphate + H+ in the cytosol. Undecaprenyl-diphospho-N-acetylmuramoyl-(N-acetylglucosamine)- (EC 6.3.1.2), encoded by SHJ18014.1.
- phosphatidylserine dioctadec-11-enoyl + 2 H+ => phosphatidylethanolamine dioctadec-11-enoyl + CO2 in the cytosol. Phosphatidylserine decarboxylase (n-C18:1) (EC 4.1.1.65), encoded by SHI31225.1.
- Diisoheptadecanoylphosphatidylserine + 2 H+ => Diisoheptadecanoylphosphatidylethanolamine + CO2 in the cytosol. isoheptadecanoyl-phosphatidylserine decarboxylase (EC 4.1.1.65), encoded by SHI31225.1.
- Phosphate + Maltohexaose <=> Glucose-1-phosphate + Maltopentaose in the cytosol. Maltodextrin phosphorylase (maltohexaose), encoded by SHJ05497.1.
- Maltopentaose + Phosphate <=> Glucose-1-phosphate + Maltotetraose in the cytosol. Maltodextrin phosphorylase (maltopentaose), encoded by SHJ05497.1.
- Phosphate + Glycogen <=> Glucose-1-phosphate + glycogen(n-1) in the cytosol. 1,4-alpha-glucan-branching enzyme, encoded by SHJ05497.1.
- glycogen(n-1) + ADPglucose <=> Glycogen + ADP in the cytosol. glycogen synthase (ADPGlc) (EC 2.4.1.21), encoded by SHJ05457.1.
- (R)-3-hydroxy-cis-myristol-7-eoyl-[acyl-carrier protein] <=> trans-3-cis-7-myristoleoyl-[acyl-carrier protein] + H2O in the cytosol. 3-hydroxyacyl-[acyl-carrier-protein] dehydratase (n-C14:1) (EC 4.2.1.61), encoded by SHJ56618.1.
- H2O + Cystathionine => NH3 + Pyruvate + Homocysteine in the cytosol. Cystathionine L-homocysteine-lyase (deaminating) (EC 4.4.1.8), encoded by SHI79441.1.
- UTP + Pyruvate => UDP + Phosphoenolpyruvate + H+ in the cytosol. UTP:pyruvate 2-O-phosphotransferase (EC 2.7.1.40), encoded by SHI58664.1.
- Reducedferredoxin + CO2 + Acetyl-CoA + H+ <=> Oxidizedferredoxin + CoA + Pyruvate in the cytosol. pyruvate ferredoxin oxidoreductase (EC 1.2.7.1), encoded by SHI68660.1 or SHI93723.1 or SHI68794.1 or SHI68707.1 or SHI68750.1.
- Pyruvate + CTP => Phosphoenolpyruvate + H+ + CDP in the cytosol. CTP:pyruvate 2-O-phosphotransferase (EC 2.7.1.40), encoded by SHI58664.1.
- 3 H2O + H2S + 3 Oxidizedferredoxin <=> 6 H+ + Sulfite + 3 Reducedferredoxin in the cytosol. sulphite reductase (EC 1.8.7.1), encoded by SHI79000.1.
- CO2 + H+ + Succinyl-CoA + Reducedferredoxin <=> CoA + 2-Oxoglutarate + Oxidizedferredoxin in the cytosol. 2-oxoglutarate synthase (rev) (EC 1.2.7.3), encoded by SHI85638.1.
- Indolepyruvate + CoA + Oxidizedferredoxin <=> S-2-(Indol-3-yl)acetyl-CoA + CO2 + Reducedferredoxin in the cytosol. 3-(indol-3-yl)pyruvate:ferredoxin oxidoreductase (decarboxylating,CoA-indole-acetylating) (EC 1.2.7.8), encoded by SHI74599.1 or SHJ10756.1 or SHI74560.1 or SHJ10704.1.
- S-Adenosyl-L-methionine + 2 H+ + Cobalt-precorrin 2 <=> S-Adenosyl-homocysteine + Cobalt-precorrin 3 in the cytosol. Cobalt-precorrin-2 C(20)-methyltransferase (EC 2.1.1.151), encoded by SHI76391.1.
- 1,2-Diisotetradecanoyl-sn-glycerol + ATP <=> ADP + 1,2-diisotetradecanoyl-sn-glycerol 3-phosphate in the cytosol. isotetradecanoyl-Diacylglycerol kinase (EC 2.7.1.107), encoded by SHI72297.1.
- 1,2-diisotetradecanoyl-sn-glycerol 3-phosphate + CTP => CDP-1,2-diisotetradecanoylglycerol + PPi + H+ in the cytosol. isotetradecanoyl-phosphatidate cytidylyltransferase (EC 2.7.7.41), encoded by SHI35490.1.
- ATP + PPi + H+ <=> ADP + Triphosphate in the cytosol. polyphosphate kinase (EC 2.7.4.1), encoded by SHJ45352.1.
- AMP + Triphosphate <=> ADP + PPi in the cytosol. adenylate kinase (Inorganic triphosphate), encoded by SHI49186.1.
- Reduced-Flavoproteins + 2 Cbi(II) + 2 ATP <=> Oxidized-Flavoproteins + 3 H+ + 2 Triphosphate + 2 Adenosyl cobinamide in the cytosol. rxn42230_c0 (EC 2.5.1.17), encoded by SHI58414.1 or SHI99204.1.
- 1,2-Diacyl-sn-glycerol ditetradecanoyl + ATP => ADP + 1,2-ditetradecanoyl-sn-glycerol 3-phosphate in the cytosol. diacylglycerol kinase (n-C14:0) (EC 2.7.1.107), encoded by SHI72297.1.
- 2-Oxobutyrate + 2-Hydroxyethyl-ThPP <=> TPP + 2-Aceto-2-hydroxybutanoate in the cytosol. (S)-2-Aceto-2-hydroxybutanoate pyruvate-lyase (carboxylating) (EC 2.2.1.6), encoded by SHJ05208.1 and SHI55685.1.
- Maltose + Maltohexaose <=> Maltoheptaose + D-Glucose in the cytosol. Amylomaltase (maltohexaose) (EC 2.4.1.25), encoded by SHJ05583.1.
- 1,2-Diacyl-sn-glycerol dihexadec-9-enoyl + ATP => ADP + 1,2-dihexadec-9-enoyl-sn-glycerol 3-phosphate in the cytosol. diacylglycerol kinase (n-C16:1) (EC 2.7.1.107), encoded by SHI72297.1.
- 1,2-dihexadec-9-enoyl-sn-glycerol 3-phosphate + CTP => CDP-1,2-dihexadec-9-enoylglycerol + PPi + H+ in the cytosol. CDP-diacylglycerol synthetase (n-C16:1) (EC 2.7.7.41), encoded by SHI35490.1.
- Corrinoid + Acetyl-CoA + 2 H+ <=> CO + Methylcorrinoid + CoA in the cytosol. acetyl-CoA:corrinoid protein O-acetyltransferase (EC 2.3.1.169), encoded by SHI32658.1 or SHI32917.1.
- 5-Hydroxyisourate + H2O => CO2 + H+ + (R)-Allantoin in the cytosol. rxn04132, no gene assigned.
- H2O + 5-Hydroxyisourate => Allantoin + CO2 + H+ in the cytosol. rxn04133, no gene assigned.
- Glyoxalate + NH3 => Iminoglycine + H2O in the cytosol. RXN-13329, no gene assigned.
- Succinylbenzoyl-CoA => CoA + 1-4-Dihydroxy-2-naphthoate in the cytosol. O-Succinylbenzoyl-CoA 1,4-dihydroxy-2-naphthoate-lyase (EC 4.1.3.36), no gene assigned.
- H2O + 30 UDP-glucose + 30 UDP-N-acetyl-D-galactosamine => 30 UDP + 30 H+ + 30 UMP + tcam in the cytosol. TECA4S, no gene assigned.
- 2 H2O + NH3 + 3 Ubiquinone-8 => 2 H+ + Nitrite + 3 Ubiquinol-8 in the cytosol. nitrite Reductase (Ubiquinole-8, periplasm), no gene assigned.
- UDP-glucose + 1,2-Diacyl-sn-glycerol dioctadecanoyl => Monoglucosyl-1,2 distearoylglycerol + UDP in the cytosol. stearoyl-UDP-glucosyltransferase (monoglucosyl), no gene assigned.
- UDP-glucose + Monoglucosyl-1,2 distearoylglycerol => UDP + Diglucosyl-1,2 distearoylglycerol in the cytosol. stearoyl-UDP-glucosyltransferase (diglucosyl), no gene assigned.
- 24 CDPglycerol + Diglucosyl-1,2 distearoylglycerol => 24 CMP + 24 H+ + Stearoyllipoteichoic acid (n=24), linked, unsubstituted in the cytosol. stearoyl-lipoteichoic acid synthesis (n=24), linked, unsubstituted (EC 2.7.8.12), no gene assigned.
- 24 UDP-N-acetylglucosamine + Stearoyllipoteichoic acid (n=24), linked, unsubstituted => 24 UDP + Stearoyllipoteichoic acid (n=24), linked, N-acetyl-D-glucosamine in the cytosol. stearoyl-lipoteichoic acid synthesis (n=24), linked, N-acetylglucosamine substituted (EC 2.7.8.-), no gene assigned.
- 24 UDP-glucose + Stearoyllipoteichoic acid (n=24), linked, unsubstituted => 24 UDP + Stearoyllipoteichoic acid (n=24), linked, glucose substituted in the cytosol. stearoyl-lipoteichoic acid synthesis (n=24), linked, glucose substituted (EC 2.4.1.52), no gene assigned.
- H2O + Adenosine 3-5-bisphosphate => Phosphate + AMP in the cytosol. Adenosine 3',5'-bisphosphate 3'-phosphohydrolase (EC 3.1.3.7), no gene assigned.
- 45 CDPglycerol + N-Acetyl-beta-D-mannosaminyl-1,4-N-acetyl-D- glucosaminyldiphosphoundecaprenol => 45 CMP + 45 H+ + Prenol-45n teichoic acid in the cytosol. CDP-glycerol:poly(glycerophosphate) glycerophosphotransferase (EC 2.7.8.12), no gene assigned.
- 45 UDP-glucose + Prenol-45n teichoic acid => 45 UDP + Prenol-45n teichoic acid-glucose substituted in the cytosol. Poly(glycerol-phosphate) alpha-glucosyltransferase (EC 2.4.1.52), no gene assigned.
- NADPH + H+ + 3-Oxohexanoyl-[acp] => 3-hydroxyhexanoyl-acp + NADP in the cytosol. 3-oxoacyl-[acyl-carrier-protein] reductase, no gene assigned.
- 3-hydroxyhexanoyl-acp => H2O + (2E)-Hexenoyl-[acp] in the cytosol. 3-hydroxyacyl-[acyl-carrier-protein] dehydrase, no gene assigned.
- H2O + (2R)-2-azaniumyl-4-{[(2R)-2-azaniumyl-2-carboxylatoethyl]sulfanyl}butanoate => L-Cysteine + L-Homoserine in the cytosol. CYSTATHIONASE-RXN, no gene assigned.
- Chlorophyll b + NADP => 7(1)-Hydroxychlorophyll a + NADPH + O2 in the cytosol. RXN-7678, no gene assigned.
- H2S2O3 + O-Acetyl-L-serine + trdrd => Acetate + Sulfite + H+ + L-Cysteine + trdox in the cytosol. O3-acetyl-L-serine:thiosulfate 2-amino-2-carboxyethyltransferase (reducing, L-cysteine-forming) (EC 2.5.1.47, 2.5.1.49), encoded by SHI56665.1 or SHI79637.1.
- Peptide-L-methionine + H2O + trdox <=> Peptide-L-methionine (R)-S-oxide + trdrd in the cytosol. peptide-methionine:thioredoxin-disulfide S-oxidoreductase (EC 1.8.4.12), encoded by SHJ59607.1.
- H2CO3 + Holo-[carboxylase] + ATP => Carboxybiotin-carboxyl-carrier protein + ADP + Phosphate + H+ in the cytosol. biotin-carboxyl-carrier-protein:carbon-dioxide ligase (ADP-forming) (EC 6.3.4.14), encoded by SHJ56567.1 and SHJ03829.1 and SHJ56664.1.
- Acetyl-CoA + Carboxybiotin-carboxyl-carrier protein => Malonyl-CoA + Holo-[carboxylase] in the cytosol. Acetyl-CoA:carbon-dioxide ligase (ADP-forming) (EC 6.4.1.2), encoded by SHJ56745.1 and SHJ56710.1.
- Menaquinone 8 + NADH + H+ => Menaquinol 8 + NAD in the cytosol. NADH dehydrogenase (menaquinone-8 & 0 protons) (EC 1.6.5.3), encoded by SHJ09616.1.
- Fumarate + Menaquinol 8 <=> Succinate + Menaquinone 8 in the cytosol. fumarate reductase (EC 1.3.99.1), encoded by SHJ65672.1.
- Fumarate + 2-Demethylmenaquinol 8 <=> Succinate + 2-Demethylmenaquinone 8 in the cytosol. fumarate reductase (EC 1.3.99.1), encoded by SHJ65672.1.
- 2-Demethylmenaquinone 8 + NADH + H+ => NAD + 2-Demethylmenaquinol 8 in the cytosol. quinone reductase (EC 1.6.5.2, 1.6.5.3), encoded by SHJ09616.1.
- (CH3)3NO + H+ + 2-Demethylmenaquinol 8 <=> (CH3)3N + H2O + 2-Demethylmenaquinone 8 in the cytosol. Trimethylamine N-oxide reductase (demethylmenaquinol 8), encoded by SHJ33683.1 or SHI72336.1.
- DMSO + 2-Demethylmenaquinol 8 <=> H2O + Methyl sulfide + 2-Demethylmenaquinone 8 in the cytosol. Dimethyl sulfoxide reductase (Demethylmenaquinol 8), encoded by SHJ33683.1 or SHI72336.1.
- DMSO + Menaquinol 8 <=> Methyl sulfide + H2O + Menaquinone 8 in the cytosol. Dimethyl sulfoxide reductase (Menaquinol 8), encoded by SHJ33683.1 or SHI72336.1.
- L-Malate + Menaquinone 8 => Oxaloacetate + Menaquinol 8 in the cytosol. Malate dehydrogenase (menaquinone 8 as acceptor) (EC 1.1.99.16), encoded by SHI85385.1.